alpha-Linolenic acid metabolism - Halomonas sp. SH5A2
KEGG pathway hash00592
Organism: Halomonas sp. SH5A2 (Prokaryotes > Bacteria > other Gammaproteobacteria > Halomonas)
Projected from a reference pathway through KEGG orthologs, so not all of it need apply to this organism.
Class: Metabolism > Lipid metabolism

## Reactions
* 3-Oxo-OPC8-CoA => OPC6-CoA. OPC6-CoA + Acetyl-CoA <=> CoA + 3-Oxo-OPC8-CoA (R07891, EC 2.3.1.16). Catalysed by acetyl-CoA acyltransferase: fadA (HXW73_10940).
* 3-Oxo-OPC6-CoA => OPC4-CoA. OPC4-CoA + Acetyl-CoA <=> CoA + 3-Oxo-OPC6-CoA (R07895, EC 2.3.1.16). Catalysed by acetyl-CoA acyltransferase: fadA.
* 3-Oxo-OPC4-CoA => (+)-7-Isojasmonic acid CoA. (+)-7-Isojasmonic acid CoA + Acetyl-CoA <=> CoA + 3-Oxo-OPC4-CoA (R07899, EC 2.3.1.16). Catalysed by acetyl-CoA acyltransferase: fadA.
* Phosphatidylcholine => (9Z,12Z,15Z)-Octadecatrienoic acid. Phosphatidylcholine + H2O <=> 1-Acyl-sn-glycero-3-phosphocholine + (9Z,12Z,15Z)-Octadecatrienoic acid (R07859, EC 3.1.1.4). Catalysed by phospholipase A1/A2: HXW73_11510.
* Phosphatidylcholine => (9Z,12Z,15Z)-Octadecatrienoic acid. Phosphatidylcholine + H2O <=> 2-Acyl-sn-glycero-3-phosphocholine + (9Z,12Z,15Z)-Octadecatrienoic acid (R07860, EC 3.1.1.32). Catalysed by phospholipase A1/A2: HXW73_11510.
